Cell Envelope Biosynthesis in Escherichia coli str. K-12 substr. MG1655
Subsystem of iML1515 (Training Subset) (meilerlab/ChemGIME), a genome-scale metabolic model of Escherichia coli str. K-12 substr. MG1655. It holds 94 reactions and 44 genes.
The model file names no subsystems; reactions are grouped by the subsystem or pathway that their identifiers have in BiGG, VMH, KEGG or MetaCyc, so a group may be only a fragment of its pathway.

reaction | equation | compartment | EC | gene rule | PMID
DTDPglucose 4,6-dehydratase | DTDPglucose → DTDP-4-dehydro-6-deoxy-D-glucose + H2O | cytosol | 4.2.1.46 | rffG [b3788] or rfbB [b2041] | -
DTDP-4-dehydrorhamnose 3,5-epimerase | DTDP-4-dehydro-6-deoxy-D-glucose → DTDP-4-dehydro-6-deoxy-L-mannose | cytosol | 5.1.3.13 | rfbC [b2038] | -
DTDP-4-amino-4,6-dideoxy-D-glucose transaminase | DTDP-4-dehydro-6-deoxy-D-glucose + L-Glutamate → 2-Oxoglutarate + DTDP-4-amino-4,6-dideoxy-D-galactose | cytosol | 2.6.1.59 | wecE [b3791] | -
DTDP-4-amino-4,6-dideoxy-D-glucose acetyltransferase | DTDP-4-amino-4,6-dideoxy-D-galactose + Acetyl-CoA → DTDP-4-acetamido-4,6-dideoxy-D-galactose + CoA + H+ | cytosol | 2.3.1.210 | rffC [b3790] | -
UDP-N-acetylmuramoyl-L-alanyl-D-glutamyl-meso-2,6-diaminopimelate synthetase | UDP-N-acetylmuramoyl-L-alanyl-D-glutamate + Meso-2,6-Diaminoheptanedioate + ATP → UDP-N-acetylmuramoyl-L-alanyl-D-gamma-glutamyl-meso-2,6-diaminopimelate + ADP + H+ + Phosphate | cytosol | 6.3.2.13 | murE [b0085] | -
UDP-N-acetylmuramoyl-L-alanyl-D-glutamyl-meso-2,6-diaminopimeloyl-D-alanyl-D-alanine synthetase | D-Alanyl-D-alanine + ATP + UDP-N-acetylmuramoyl-L-alanyl-D-gamma-glutamyl-meso-2,6-diaminopimelate → UDP-N-acetylmuramoyl-L-alanyl-D-glutamyl-meso-2,6-diaminopimeloyl-D-alanyl-D-alanine + ADP + H+ + Phosphate | cytosol | 6.3.2.10 | murF [b0086] | -
Glutamine-fructose-6-phosphate transaminase | D-Fructose 6-phosphate + L-Glutamine → D-Glucosamine 6-phosphate + L-Glutamate | cytosol | 2.6.1.16 | glmS [b3729] | -
Ethanolamine ammonia-lyase | Ethanolamine → Acetaldehyde + Ammonium | cytosol | 4.3.1.7 | eutB [b2441] and eutC [b2440] | -
Myo-inositol 1-phosphatase | 1D-myo-Inositol 1-phosphate + H2O → Myo-Inositol + Phosphate | cytosol | 3.1.3.25 | suhB [b2533] | -
UDPglucose 6-dehydrogenase | UDPglucose + H2O + 2 NAD+ → UDP-D-glucuronate + 3 H+ + 2 NADH | cytosol | 1.1.1.22 | ugd [b2028] | -
Fatty-acid-CoA ligase (octadecanoate transport via vectoral Co-A coupling) | Octadecanoate (n-C18:0) [periplasm] + ATP [cytosol] + CoA [cytosol] + H+ [periplasm] → Stearoyl-CoA (n-C18:0CoA) [cytosol] + AMP [cytosol] + H+ [cytosol] + Diphosphate [cytosol] | several | - | fadK [b1701] or fadD [b1805] | -
Undecaprenyl-diphosphatase | H2O + Undecaprenyl diphosphate → H+ + Phosphate + Undecaprenyl phosphate | cytosol | - | ybjG [b0841] or pgpB [b1278] or bacA [b3057] | -
UDP-N-acetylglucosamine:undecaprenylphosphate N-acetylglucosamine -1-phosphate transferase | Undecaprenyl phosphate + UDP-N-acetyl-D-glucosamine → UMP + Undecaprenyl diphospho N-acetyl-glucosamine | cytosol | - | wecA [b3784] | -
Undecaprenyl-phosphate glucose phosphotransferase | Undecaprenyl phosphate + UDPglucose ⇌ Undecaprenol-diphosphate-glucose + UMP | cytosol | - | wcaJ [b2047] | -
UDP-N-acetyl-D-mannosaminuronic acid transferase | Undecaprenyl diphospho N-acetyl-glucosamine + UDP-N-acetyl-D-mannosaminouronate → Undecaprenyl-diphospho-N-acetylglucosamine-N-acetylmannosaminuronate + H+ + UDP | cytosol | 2.4.1.180 | rffM [b3794] | -
Fatty-acid-CoA thioesterase (octadecenoate) | Octadecenoyl-CoA (n-C18:1CoA) + H2O → Octadecenoate (n-C18:1) + CoA + H+ | cytosol | - | tesB [b0452] | -
Acyl-[acyl-carrier-protein] synthetase  (n-C18:1) | Acyl carrier protein + ATP + Octadecenoate (n-C18:1) → Cis-octadec-11-enoyl-[acyl-carrier protein] (n-C18:1) + AMP + Diphosphate | cytosol | - | acpP [b1094] and aas [b2836] | -
Fatty-acid-CoA thioesterase (hexadecanoate) | Palmitoyl-CoA (n-C16:0CoA) + H2O → CoA + H+ + Hexadecanoate (n-C16:0) | cytosol | 3.1.2.22, 3.1.2.2 | tesB [b0452] | -
Acyl-[acyl-carrier-protein] synthetase  (n-C16:0) | Hexadecanoate (n-C16:0) + Acyl carrier protein + ATP → Palmitoyl-ACP (n-C16:0ACP) + AMP + Diphosphate | cytosol | 6.2.1.20 | acpP [b1094] and aas [b2836] | -
3-oxoacyl-[acyl-carrier-protein] synthase (n-C18:0) | H+ + Malonyl-[acyl-carrier protein] + Palmitoyl-ACP (n-C16:0ACP) → 3-Oxooctadecanoyl-[acyl-carrier protein] + Acyl carrier protein + CO2 | cytosol | 2.3.1.41 | fabF [b1095] or fabB [b2323] | -
Acyl-[acyl-carrier-protein] synthetase (n-C14:0) | Tetradecanoate (n-C14:0) + Acyl carrier protein + ATP → AMP + Myristoyl-ACP (n-C14:0ACP) + Diphosphate | cytosol | 6.2.1.20 | acpP [b1094] and aas [b2836] | -
3-oxoacyl-[acyl-carrier-protein] synthase (n-C16:0) | H+ + Malonyl-[acyl-carrier protein] + Myristoyl-ACP (n-C14:0ACP) → 3-Oxohexadecanoyl-[acyl-carrier protein] + Acyl carrier protein + CO2 | cytosol | 2.3.1.86 | fabB [b2323] or fabF [b1095] | -
3-oxoacyl-[acyl-carrier-protein] reductase (n-C16:0) | 3-Oxohexadecanoyl-[acyl-carrier protein] + H+ + NADPH ⇌ R-3-hydroxypalmitoyl-[acyl-carrier protein] + NADP+ | cytosol | 2.3.1.86, 2.3.1.-, 2.3.1.85, 1.1.1.100 | fabG [b1093] | -
3-hydroxyacyl-[acyl-carrier-protein] dehydratase (n-C16:0) | R-3-hydroxypalmitoyl-[acyl-carrier protein] → H2O + Trans-Hexadec-2-enoyl-[acyl-carrier protein] | cytosol | 2.3.1.85, 2.3.1.86, 4.2.1.61, 4.2.1.59, 2.3.1.- | fabA [b0954] or fabZ [b0180] | -
Enoyl-[acyl-carrier-protein] reductase (NADPH) (n-C16:0) | Trans-Hexadec-2-enoyl-[acyl-carrier protein] + H+ + NADPH → NADP+ + Palmitoyl-ACP (n-C16:0ACP) | cytosol | 1.3.1.10 | fabI [b1288] | -
Enoyl-[acyl-carrier-protein] reductase (NADH) (n-C16:0) | H+ + NADH + Trans-Hexadec-2-enoyl-[acyl-carrier protein] → NAD+ + Palmitoyl-ACP (n-C16:0ACP) | cytosol | 1.3.1.9 | fabI [b1288] | -
Acyl-[acyl-carrier-protein] synthetase  (n-C14:1) | Tetradecenoate (n-C14:1) + Acyl carrier protein + ATP → Cis-tetradec-7-enoyl-[acyl-carrier protein] (n-C14:1) + AMP + Diphosphate | cytosol | 6.2.1.20 | acpP [b1094] and aas [b2836] | -
3-oxoacyl-[acyl-carrier-protein] synthase (n-C16:1) | H+ + Malonyl-[acyl-carrier protein] + Cis-tetradec-7-enoyl-[acyl-carrier protein] (n-C14:1) → 3-oxo-cis-palm-9-eoyl-[acyl-carrier protein] + Acyl carrier protein + CO2 | cytosol | 2.3.1.41 | fabB [b2323] | -
3-oxoacyl-[acyl-carrier-protein] reductase (n-C16:1) | 3-oxo-cis-palm-9-eoyl-[acyl-carrier protein] + H+ + NADPH → (R)-3-hydroxy-cis-palm-9-eoyl-[acyl-carrier protein] + NADP+ | cytosol | 1.1.1.100 | fabG [b1093] | -
3-hydroxyacyl-[acyl-carrier-protein] dehydratase (n-C16:1) | (R)-3-hydroxy-cis-palm-9-eoyl-[acyl-carrier protein] → H2O + Trans-3-cis-9-palmitoleoyl-[acyl-carrier protein] | cytosol | 4.2.1.61 | fabA [b0954] or fabZ [b0180] | -
Enoyl-[acyl-carrier-protein] reductase (NADH) (n-C16:1) | Trans-3-cis-9-palmitoleoyl-[acyl-carrier protein] + H+ + NADH → Cis-hexadec-9-enoyl-[acyl-carrier protein] (n-C16:1) + NAD+ | cytosol | 1.3.1.9 | fabI [b1288] | -
Fatty-acyl-ACP hydrolase | H2O + Cis-hexadec-9-enoyl-[acyl-carrier protein] (n-C16:1) → Acyl carrier protein + H+ + Hexadecenoate (n-C16:1) | cytosol | 3.1.2.14 | acpH [b0404] | -
Acyl-[acyl-carrier-protein] synthetase  (n-C16:1) | Hexadecenoate (n-C16:1) + Acyl carrier protein + ATP → AMP + Cis-hexadec-9-enoyl-[acyl-carrier protein] (n-C16:1) + Diphosphate | cytosol | - | aas [b2836] and acpP [b1094] | -
Acyl-[acyl-carrier-protein] synthetase  (n-C10:0) | Decanoate (n-C10:0) + Acyl carrier protein + ATP → Decanoyl-ACP (n-C10:0ACP) + AMP + Diphosphate | cytosol | 6.2.1.20 | acpP [b1094] and aas [b2836] | -
Fatty-acyl-ACP hydrolase | Decanoyl-ACP (n-C10:0ACP) + H2O → Acyl carrier protein + Decanoate (n-C10:0) + H+ | cytosol | 3.1.2.21 | acpH [b0404] | -
Acyl-[acyl-carrier-protein] synthetase  (n-C12:0) | Dodecanoate (n-C12:0) + Acyl carrier protein + ATP → AMP + Dodecanoyl-ACP (n-C12:0ACP) + Diphosphate | cytosol | 6.2.1. | acpP [b1094] and aas [b2836] | -
Fatty-acyl-ACP hydrolase | Dodecanoyl-ACP (n-C12:0ACP) + H2O → Acyl carrier protein + Dodecanoate (n-C12:0) + H+ | cytosol | 3.1.2.21 | acpH [b0404] | -
Fatty-acyl-ACP hydrolase | H2O + Cis-tetradec-7-enoyl-[acyl-carrier protein] (n-C14:1) → Acyl carrier protein + H+ + Tetradecenoate (n-C14:1) | cytosol | 3.1.2.14 | acpH [b0404] | -
Fatty-acyl-ACP hydrolase | H2O + Myristoyl-ACP (n-C14:0ACP) → Acyl carrier protein + H+ + Tetradecanoate (n-C14:0) | cytosol | 3.1.2.14 | acpH [b0404] | -
Fatty-acid-CoA ligase (octanoate transport via vectoral Co-A coupling) | ATP [cytosol] + CoA [cytosol] + H+ [periplasm] + Octanoate (n-C8:0) [periplasm] → AMP [cytosol] + H+ [cytosol] + Octanoyl-CoA (n-C8:0CoA) [cytosol] + Diphosphate [cytosol] | several | - | fadD [b1805] or fadK [b1701] | -
Fatty-acid-CoA ligase (hexanoate transport via vectoral Co-A coupling) | Hexanoate (n-C6:0) [periplasm] + ATP [cytosol] + CoA [cytosol] + H+ [periplasm] → AMP [cytosol] + H+ [cytosol] + Hexanoyl-CoA (n-C6:0CoA) [cytosol] + Diphosphate [cytosol] | several | - | fadD [b1805] or fadK [b1701] | -
Fatty-acid-CoA thioesterase (hexanoate) | H2O + Hexanoyl-CoA (n-C6:0CoA) → CoA + H+ + Hexanoate (n-C6:0) | cytosol | - | tesB [b0452] | -
D-alanine-D-alanine ligase (reversible) | 2 D-Alanine + ATP ⇌ ADP + D-Alanyl-D-alanine + H+ + Phosphate | cytosol | 6.3.2.4 | ddlA [b0381] or ddlB [b0092] | -
Trans-2-decenoyl-ACP isomerase | Trans-Dec-2-enoyl-[acyl-carrier protein] ⇌ Cis-dec-3-enoyl-[acyl-carrier protein] (n-C10:1) | cytosol | - | fabA [b0954] | -
3-oxoacyl-[acyl-carrier-protein] synthase (n-C12:1) | Cis-dec-3-enoyl-[acyl-carrier protein] (n-C10:1) + H+ + Malonyl-[acyl-carrier protein] → 3-oxo-cis-dodec-5-enoyl-[acyl-carrier protein] + Acyl carrier protein + CO2 | cytosol | 2.3.1.41 | fabB [b2323] | -
3-oxoacyl-[acyl-carrier-protein] reductase (n-C12:1) | 3-oxo-cis-dodec-5-enoyl-[acyl-carrier protein] + H+ + NADPH → (R)-3-hydroxy-cis-dodec-5-enoyl-[acyl-carrier protein] + NADP+ | cytosol | 1.1.1.100 | fabG [b1093] | -
3-hydroxyacyl-[acyl-carrier-protein] dehydratase (n-C12:1) | (R)-3-hydroxy-cis-dodec-5-enoyl-[acyl-carrier protein] → Trans-3-cis-5-dodecenoyl-[acyl-carrier protein] + H2O | cytosol | 4.2.1.61 | fabA [b0954] or fabZ [b0180] | -
Enoyl-[acyl-carrier-protein] reductase (NADPH) (n-C12:1) | H+ + NADPH + Trans-3-cis-5-dodecenoyl-[acyl-carrier protein] → Cis-dodec-5-enoyl-[acyl-carrier protein] (n-C12:1) + NADP+ | cytosol | 1.3.1.10 | fabI [b1288] | -
3-oxoacyl-[acyl-carrier-protein] synthase (n-C14:1) | Cis-dodec-5-enoyl-[acyl-carrier protein] (n-C12:1) + H+ + Malonyl-[acyl-carrier protein] → 3-oxo-cis-myristol-7-eoyl-[acyl-carrier protein] + Acyl carrier protein + CO2 | cytosol | 2.3.1.41 | fabB [b2323] | -
Enoyl-[acyl-carrier-protein] reductase (NADH) (n-C12:1) | H+ + NADH + Trans-3-cis-5-dodecenoyl-[acyl-carrier protein] → Cis-dodec-5-enoyl-[acyl-carrier protein] (n-C12:1) + NAD+ | cytosol | 1.3.1.9 | fabI [b1288] | -
Enoyl-[acyl-carrier-protein] reductase (NADPH) (n-C14:1) | Trans-3-cis-7-myristoleoyl-[acyl-carrier protein] + H+ + NADPH → NADP+ + Cis-tetradec-7-enoyl-[acyl-carrier protein] (n-C14:1) | cytosol | 1.3.1.10 | fabI [b1288] | -
Fatty-acid-CoA thioesterase (decanoate) | Decanoyl-CoA (n-C10:0CoA) + H2O → CoA + Decanoate (n-C10:0) + H+ | cytosol | 3.1.2.2 | tesB [b0452] | -
Fatty-acid-CoA ligase (tetradecenoate transport via vectoral Co-A coupling) | ATP [cytosol] + CoA [cytosol] + H+ [periplasm] + Tetradecenoate (n-C14:1) [periplasm] → AMP [cytosol] + H+ [cytosol] + Diphosphate [cytosol] + Tetradecenoyl-CoA (n-C14:1CoA) [cytosol] | several | - | fadK [b1701] or fadD [b1805] | -
Fatty-acid-CoA thioesterase (tetradecenoate) | Tetradecenoyl-CoA (n-C14:1CoA) + H2O → CoA + H+ + Tetradecenoate (n-C14:1) | cytosol | - | tesB [b0452] | -
Fatty-acid-CoA ligase (hexadecenoate transport via vectoral Co-A coupling) | ATP [cytosol] + CoA [cytosol] + H+ [periplasm] + Hexadecenoate (n-C16:1) [periplasm] → AMP [cytosol] + H+ [cytosol] + Hexadecenoyl-CoA (n-C16:1CoA) [cytosol] + Diphosphate [cytosol] | several | - | fadD [b1805] or fadK [b1701] | -
Fatty-acid-CoA thioesterase (hexadecenoate) | Hexadecenoyl-CoA (n-C16:1CoA) + H2O → CoA + H+ + Hexadecenoate (n-C16:1) | cytosol | - | tesB [b0452] | -
Fatty-acid-CoA thioesterase (dodecanoate) | Dodecanoyl-CoA (n-C12:0CoA) + H2O → CoA + Dodecanoate (n-C12:0) + H+ | cytosol | 3.1.2.2 | tesB [b0452] | -
3-oxoacyl-[acyl-carrier-protein] reductase (n-C12:0) | 3-Oxododecanoyl-[acyl-carrier protein] + H+ + NADPH ⇌ (R)-3-Hydroxydodecanoyl-[acyl-carrier protein] + NADP+ | cytosol | 2.3.1.86, 2.3.1.-, 2.3.1.85, 1.1.1.100 | fabG [b1093] | -
3-hydroxyacyl-[acyl-carrier-protein] dehydratase (n-C12:0) | (R)-3-Hydroxydodecanoyl-[acyl-carrier protein] → Trans-Dodec-2-enoyl-[acyl-carrier protein] + H2O | cytosol | 2.3.1.85, 4.2.1.58, 4.2.1.60, 2.3.1.86, 4.2.1.61, 4.2.1.59, 2.3.1.- | fabZ [b0180] or fabA [b0954] | -
Enoyl-[acyl-carrier-protein] reductase (NADPH) (n-C12:0) | H+ + NADPH + Trans-Dodec-2-enoyl-[acyl-carrier protein] → Dodecanoyl-ACP (n-C12:0ACP) + NADP+ | cytosol | 2.3.1.86 | fabI [b1288] | -
Enoyl-[acyl-carrier-protein] reductase (NADH) (n-C12:0) | H+ + NADH + Trans-Dodec-2-enoyl-[acyl-carrier protein] → Dodecanoyl-ACP (n-C12:0ACP) + NAD+ | cytosol | 2.3.1.- | fabI [b1288] | -
Enoyl-[acyl-carrier-protein] reductase (NADH) (n-C18:0) | Trans-octadec-2-enoyl-[acyl-carrier protein] + H+ + NADH → Octadecanoyl-ACP (n-C18:0ACP) + NAD+ | cytosol | 1.3.1.9 | fabI [b1288] | -
Enoyl-[acyl-carrier-protein] reductase (NADPH) (n-C18:0) | H+ + NADPH + Trans-octadec-2-enoyl-[acyl-carrier protein] → NADP+ + Octadecanoyl-ACP (n-C18:0ACP) | cytosol | 1.3.1.10 | fabI [b1288] | -
3-oxoacyl-[acyl-carrier-protein] reductase (n-C18:1) | 3-oxo-cis-vacc-11-enoyl-[acyl-carrier protein] + H+ + NADPH → (R)-3-hydroxy-cis-vacc-11-enoyl-[acyl-carrier protein] + NADP+ | cytosol | 1.1.1.100 | fabG [b1093] | -
3-hydroxyacyl-[acyl-carrier-protein] dehydratase (n-C18:1) | (R)-3-hydroxy-cis-vacc-11-enoyl-[acyl-carrier protein] → H2O + Trans-3-cis-11-vacceoyl-[acyl-carrier protein] | cytosol | 4.2.1.61 | fabA [b0954] or fabZ [b0180] | -
Enoyl-[acyl-carrier-protein] reductase (NADH) (n-C18:1) | Trans-3-cis-11-vacceoyl-[acyl-carrier protein] + H+ + NADH → NAD+ + Cis-octadec-11-enoyl-[acyl-carrier protein] (n-C18:1) | cytosol | 1.3.1.9 | fabI [b1288] | -
Enoyl-[acyl-carrier-protein] reductase (NADH) (n-C14:0) | Trans-Tetradec-2-enoyl-[acyl-carrier protein] + H+ + NADH → Myristoyl-ACP (n-C14:0ACP) + NAD+ | cytosol | 2.3.1.- | fabI [b1288] | -
3-oxoacyl-[acyl-carrier-protein] reductase (n-C14:0) | 3-Oxotetradecanoyl-[acyl-carrier protein] + H+ + NADPH ⇌ (R)-3-Hydroxytetradecanoyl-[acyl-carrier protein] + NADP+ | cytosol | 2.3.1.86, 2.3.1.-, 2.3.1.85, 1.1.1.100 | fabG [b1093] | -
3-oxoacyl-[acyl-carrier-protein] reductase (n-C6:0) | 3-Oxohexanoyl-[acyl-carrier protein] + H+ + NADPH ⇌ (R)-3-Hydroxyhexanoyl-[acyl-carrier protein] + NADP+ | cytosol | 2.3.1.86, 2.3.1.-, 2.3.1.85, 1.1.1.100 | fabG [b1093] | -
3-oxoacyl-[acyl-carrier-protein] reductase (n-C8:0) | 3-Oxooctanoyl-[acyl-carrier protein] + H+ + NADPH ⇌ (R)-3-Hydroxyoctanoyl-[acyl-carrier protein] + NADP+ | cytosol | 2.3.1.86, 2.3.1.-, 2.3.1.85, 1.1.1.100 | fabG [b1093] | -
3-hydroxyacyl-[acyl-carrier-protein] dehydratase (n-C8:0) | (R)-3-Hydroxyoctanoyl-[acyl-carrier protein] → Trans-Oct-2-enoyl-[acyl-carrier protein] + H2O | cytosol | 2.3.1.85, 4.2.1.58, 2.3.1.86, 4.2.1.61, 4.2.1.59, 2.3.1.- | fabA [b0954] or fabZ [b0180] | -
Enoyl-[acyl-carrier-protein] reductase (NADPH) (n-C8:0) | H+ + NADPH + Trans-Oct-2-enoyl-[acyl-carrier protein] → Octanoyl-ACP (n-C8:0ACP) + NADP+ | cytosol | 2.3.1.86 | fabI [b1288] | -
3-oxoacyl-[acyl-carrier-protein] synthase (n-C10:0) | H+ + Malonyl-[acyl-carrier protein] + Octanoyl-ACP (n-C8:0ACP) → 3-Oxodecanoyl-[acyl-carrier protein] + Acyl carrier protein + CO2 | cytosol | 2.3.1.86 | fabB [b2323] or fabF [b1095] | -
3-oxoacyl-[acyl-carrier-protein] reductase (n-C10:0) | 3-Oxodecanoyl-[acyl-carrier protein] + H+ + NADPH ⇌ (R)-3-Hydroxydecanoyl-[acyl-carrier protein] + NADP+ | cytosol | 2.3.1.86, 2.3.1.-, 2.3.1.85, 1.1.1.100 | fabG [b1093] | -
Fatty-acyl-ACP hydrolase | H2O + Octanoyl-ACP (n-C8:0ACP) → Octanoate (n-C8:0) + Acyl carrier protein + H+ | cytosol | 3.1.2.21 | acpH [b0404] | -
Enoyl-[acyl-carrier-protein] reductase (NADH) (n-C8:0) | H+ + NADH + Trans-Oct-2-enoyl-[acyl-carrier protein] → NAD+ + Octanoyl-ACP (n-C8:0ACP) | cytosol | 2.3.1.- | fabI [b1288] | -
Enoyl-[acyl-carrier-protein] reductase (NADH) (n-C10:0) | H+ + NADH + Trans-Dec-2-enoyl-[acyl-carrier protein] → Decanoyl-ACP (n-C10:0ACP) + NAD+ | cytosol | 2.3.1.- | fabI [b1288] | -
3-oxoacyl-[acyl-carrier-protein] reductase (n-C4:0) | Acetoacetyl-ACP + H+ + NADPH ⇌ (3R)-3-Hydroxyacyl-[acyl-carrier protein] + NADP+ | cytosol | 1.1.1.100 | fabG [b1093] | -
3-hydroxyacyl-[acyl-carrier-protein] dehydratase (n-C4:0) | (3R)-3-Hydroxyacyl-[acyl-carrier protein] → But-2-enoyl-[acyl-carrier protein] + H2O | cytosol | 4.2.1.58 | fabA [b0954] or fabZ [b0180] | -
Enoyl-[acyl-carrier-protein] reductase (NADPH) (n-C4:0) | But-2-enoyl-[acyl-carrier protein] + H+ + NADPH → Butyryl-ACP (n-C4:0ACP) + NADP+ | cytosol | 2.3.1.86 | fabI [b1288] | -
Enoyl-[acyl-carrier-protein] reductase (NADPH) (n-C6:0) | Trans-Hex-2-enoyl-[acyl-carrier protein] + H+ + NADPH → Hexanoyl-ACP (n-C6:0ACP) + NADP+ | cytosol | 2.3.1.86 | fabI [b1288] | -
Enoyl-[acyl-carrier-protein] reductase (NADH) (n-C6:0) | H+ + NADH + Trans-Hex-2-enoyl-[acyl-carrier protein] → Hexanoyl-ACP (n-C6:0ACP) + NAD+ | cytosol | 2.3.1.- | fabI [b1288] | -
?-D-xyloside xylohydrolase | Isoprimeverose + H2O → D-Glucose + D-Xylose | cytosol | - | yicI [b3656] | -
Poly-?-1,6-N-acetyl-D-glucosamine synthase | Poly-?-1,6-N-acetyl-D-glucosamine + UDP ⇌ UDP-N-acetyl-D-glucosamine | cytosol | - | pgaD [b1021] and pgaC [b1022] | -
UDP-N-acetylglucosamine 1-carboxyvinyltransferase | UDP-N-acetyl-D-glucosamine + Phosphoenolpyruvate → UDP-N-acetyl-3-O-(1-carboxyvinyl)-D-glucosamine + Phosphate | cytosol | 2.5.1.7 | murA [b3189] | -
UDP-N-acetylenolpyruvoylglucosamine reductase | H+ + NADPH + UDP-N-acetyl-3-O-(1-carboxyvinyl)-D-glucosamine → UDP-N-acetylmuramate + NADP+ | cytosol | 1.3.1.98 | murB [b3972] | -
UDP-N-acetylglucosamine 2-epimerase | UDP-N-acetyl-D-glucosamine ⇌ UDP-N-acetyl-D-mannosamine | cytosol | 5.1.3.14 | wecB [b3786] | -
UDP-N-acetyl-D-mannosamine oxidoreductase | H2O + 2 NAD+ + UDP-N-acetyl-D-mannosamine → UDP-N-acetyl-D-mannosaminouronate + 3 H+ + 2 NADH | cytosol | 1.1.1.336 | wecC [b3787] | -
GDP-4-oxo-L-fucose reductase | GDP-4-oxo-L-fucose + H+ + NADPH → GDP-L-fucose + NADP+ | cytosol | 1.1.1.271 | fcl [b2052] | -
GDP-D-mannose dehydratase | GDP-D-mannose → GDP-4-dehydro-6-deoxy-D-mannose + H2O | cytosol | 4.2.1.47 | gmd [b2053] | -
GDP-4-dehydro-6-deoxy-D-mannose epimerase | GDP-4-dehydro-6-deoxy-D-mannose → GDP-4-oxo-L-fucose | cytosol | 5 | fcl [b2052] | -
Mannose-1-phosphate guanylyltransferase (GDP) | GDP + H+ + D-Mannose 1-phosphate → GDP-D-mannose + Phosphate | cytosol | 2.7.7.22 | cpsB [b2049] | -
GDP-mannose mannosyl hydrolase | GDP-D-mannose + H2O → GDP + H+ + D-Mannose | cytosol | - | gmm [b2051] | -
GDP-mannose phyrophosphatase | GDP-D-mannose + H2O → GMP + 2 H+ + D-Mannose 1-phosphate | cytosol | 3.6.1.-, 3.6.1.21 | nudK [b2467] | -

Genes: murA, wecB, fcl, acpP, aas, rffG, rfbB, rfbC, murB, rffC, murE, gmd, murF, glmS, eutB, eutC, cpsB, suhB, ugd, wecE, wecC, rffM, wecA, fadK, fadD, ybjG, pgpB, bacA, tesB, gmm, ddlA, ddlB, fabA, fabB, fabI, fabG, fabZ, fabF, acpH, nudK, yicI, pgaD, pgaC, wcaJ